model_lipids_cyano_yo (Apolinario8/UC_projeto), a genome-scale metabolic model of an organism or community that the file does not name: subsystems with one or two reactions

MetaCyc: phosphatidate biosynthesis (yeast)
1. Oleoyl-CoA + sn-Glycerol 3-phosphate => CoA + 1-(9Z-octadecenoyl)-sn-glycero-3-phosphate, EC 2.3.1.15
   sn-Glycerol 3-phosphate + Oleoyl-CoA → CoA + 1-(9Z-octadecenoyl)-sn-glycero-3-phosphate  (cytop)

Fatty acid elongation
1. sn-Glycerol 3-phosphate + Palmitoleoyl-CoA => CoA + 1-(9Z-hexadecenoyl)-sn-glycero-3-phosphate, EC 2.3.1.15
   Palmitoleoyl-CoA + sn-Glycerol 3-phosphate → 1-(9Z-hexadecenoyl)-sn-glycero-3-phosphate + CoA  (cytop)
2. sn-Glycerol 3-phosphate + Hexadecenoyl-[acyl-carrier protein] => Acyl-carrier protein + 1-(9Z-hexadecenoyl)-sn-glycero-3-phosphate, EC 2.3.1.15
   sn-Glycerol 3-phosphate + Hexadecenoyl-[acyl-carrier protein] → 1-(9Z-hexadecenoyl)-sn-glycero-3-phosphate + Acyl-carrier protein  (cytop)

MetaCyc: oleate biosynthesis III (cyanobacteria)
1. Octadecanoyl-[acyl-carrier protein] + sn-Glycerol 3-phosphate => Acyl-carrier protein + 1-stearoyl-sn-glycerol 3-phosphate, EC 2.3.1.15
   sn-Glycerol 3-phosphate + Octadecanoyl-[acyl-carrier protein] → 1-octadecanoyl-sn-glycero-3-phosphate + Acyl-carrier protein  (cytop)